One subsystem of KBase model GCF_000191145.1, a genome-scale metabolic model of Acinetobacter pittii PHEA-2: 10 reactions.
The model file names no subsystems; reactions are grouped by the subsystem or pathway that their identifiers have in BiGG, VMH, KEGG or MetaCyc, so a group may be only a fragment of its pathway.

- ATP + heptosyl-heptosyl-kdo2-lipidA -> ADP + 4 H+ + phospho-heptosyl-heptosyl-kdo2-lipidA in the cytosol. LPS heptose kinase I (LPS core synthesis), no gene assigned.
- ADP-L-glycero-D-manno-heptose + phospho-heptosyl-heptosyl-kdo2-lipidA -> ADP + heptosyl-phospho-heptosyl-heptosyl-kdo2-lipidA in the cytosol. heptosyltransferase III (LPS core synthesis), no gene assigned.
- ATP + heptosyl-phospho-heptosyl-heptosyl-kdo2-lipidA -> ADP + H+ + phospho-heptosyl-phospho-heptosyl-heptosyl-kdo2-lipidA in the cytosol. LPS heptose kinase II (LPS core synthesis), no gene assigned.
- CMP-KDO + phospho-heptosyl-phospho-heptosyl-heptosyl-kdo2-lipidA -> CMP + H+ + kdo-phospho-heptosyl-phospho-heptosyl-heptosyl-kdo2-lipidA in the cytosol. 3-deoxy-D-manno-octulosonic acid transferase III (LPS core biosynthesis), no gene assigned.
- 4 H+ + dTDP-rhamnose + kdo-phospho-heptosyl-phospho-heptosyl-heptosyl-kdo2-lipidA -> dTDP + inner core oligosaccharide lipid A in the cytosol. rhamnosyltransferase I (LPS core biosynthesis), no gene assigned.
- UDP-glucose + inner core oligosaccharide lipid A -> UDP + 4 H+ + glucosyl-inner core oligosaccharide lipid A in the cytosol. glucosyltransferase I (LPS core synthesis), no gene assigned.
- UDP-glucose + glucosyl-inner core oligosaccharide lipid A -> UDP + galactosyl-glucosyl-inner core oligosaccharide lipid A in the cytosol. galactosyltransferase I (LPS core synthesis), no gene assigned.
- UDP-glucose + galactosyl-glucosyl-inner core oligosaccharide lipid A -> UDP + glucosyl-galactosyl-glucosyl-inner core oligosaccharide lipid A in the cytosol. glucosyltransferase II (LPS core synthesis), no gene assigned.
- UDP-glucose + glucosyl-galactosyl-glucosyl-inner core oligosaccharide lipid A -> UDP + glucosyl-glucosyl-galactosyl-glucosyl-inner core oligosaccharide lipid A in the cytosol. glucosyltransferase III (LPS core synthesis), no gene assigned.
- ADP-L-glycero-D-manno-heptose + glucosyl-glucosyl-galactosyl-glucosyl-inner core oligosaccharide lipid A -> ADP + core oligosaccharide lipid A in the cytosol. heptosyltransferase IV (LPS core synthesis), no gene assigned.

Subsystem: Lipopolysaccharide Biosynthesis / Recycling